A KEGG organism pathway
Organism: Corynebacterium pseudotuberculosis 31 (Prokaryotes > Bacteria > Actinomycetota > Corynebacterium)
The steps and any description are KEGG's general ones. This genome's genes are matched to them by orthology.

Reaction sequence 1:
Step 1: Decaprenol phosphate + UDP-N-acetyl-D-glucosamine => GlcNAc-pyrophosphoryldecaprenol. UDP-N-acetyl-D-glucosamine + Decaprenol phosphate <=> UMP + GlcNAc-pyrophosphoryldecaprenol (R12075, EC 2.7.8.35). Catalysed by UDP-GlcNAc:undecaprenyl-phosphate/decaprenyl-phosphate GlcNAc-1-phosphate transferase: CP31_04600.
Step 2: GlcNAc-pyrophosphoryldecaprenol + dTDP-L-rhamnose => Rhamnosyl-N-acetyl-glucosaminyl-decaprenyl diphosphate. dTDP-L-rhamnose + GlcNAc-pyrophosphoryldecaprenol <=> dTDP + Rhamnosyl-N-acetyl-glucosaminyl-decaprenyl diphosphate (R12077, EC 2.4.1.289). Catalysed by N-acetylglucosaminyl-diphospho-decaprenol L-rhamnosyltransferase: CP31_02890.
Step 3: Rhamnosyl-N-acetyl-glucosaminyl-decaprenyl diphosphate + UDP-alpha-D-galactofuranose => Glycolipid 3. UDP-alpha-D-galactofuranose + Rhamnosyl-N-acetyl-glucosaminyl-decaprenyl diphosphate <=> UDP + Glycolipid 3 (R12078, EC 2.4.1.287). Catalysed by rhamnopyranosyl-N-acetylglucosaminyl-diphospho-decaprenol beta-1,3/1,4-galactofuranosyltransferase: CP31_00605.
Step 4: Glycolipid 3 => Glycolipid 4. UDP-alpha-D-galactofuranose + Glycolipid 3 <=> UDP + Glycolipid 4 (R12079, EC 2.4.1.287). Catalysed by rhamnopyranosyl-N-acetylglucosaminyl-diphospho-decaprenol beta-1,3/1,4-galactofuranosyltransferase: CP31_00605.
Step 5: Glycolipid 4 => Glycolipid 5. UDP-alpha-D-galactofuranose + Glycolipid 4 <=> UDP + Glycolipid 5 (R12080, EC 2.4.1.288). Catalysed by galactofuranosylgalactofuranosylrhamnosyl-N-acetylglucosaminyl-diphospho-decaprenol beta-1,5/1,6-galactofuranosyltransferase: CP31_10345.

Further reactions:
* AGP + Trehalose monomycolate => mAGP. Trehalose monomycolate + AGP <=> alpha,alpha-Trehalose + mAGP (R13278, EC 2.3.1.-). Catalysed by diacylglycerol O-acyltransferase / trehalose O-mycolyltransferase / mycolyltransferase Ag85: CP31_09255, CP31_10325.

Other genes on the map:
* CP31_00565: hypothetical protein [K13686; EC 2.4.2.46]
* CP31_10330: arabinofuranosyl transferase C [K13687; EC 2.4.2.-]
* CP31_06425: DUF2029 domain-containing protein [K16647; EC 2.4.2.47]
* CP31_10220: DUF3367 domain-containing protein [K16648; EC 2.4.2.-]
* CP31_02885: LytR family transcriptional regulator [K27775]

This pathway is Arabinogalactan biosynthesis - Mycobacterium - Corynebacterium pseudotuberculosis 31.
KEGG pathway cop00572
Class: Metabolism > Glycan biosynthesis and metabolism

Modules complete in this genome:
* Galactofuranan biosynthesis, decaprenyl phosphate + UDP-GlcNAc (+ dTDP-Rha/UDP-Galf) => GL-5 (M00888)
